One subsystem of AGORA2 Helicobacter pylori GAM119Bi, a genome-scale metabolic model of Helicobacter pylori GAM119Bi, version 2.01: 20 reactions and 18 genes.
Reactions are grouped by the subsystem they have in other AGORA2 strains.

- D-Arabinose ⇌ D-ribulose in the cytoplasm. arabinose isomerase (EC 5.3.1.3), no gene assigned.
- ATP + D-ribulose ⇌ ADP + H+ + D-ribulose 5-phosphate(2-) in the cytoplasm. D-ribulokinase (reversible) (EC 2.7.1.16, 2.7.1.47), encoded by HMPREF1400_RS09135.
- D-ribulose 5-phosphate(2-) ⇌ D-xylulose 5-phosphate(2-) in the cytoplasm. Ribulose 5-Phosphate 3-Epimerase (EC 5.1.3.1), encoded by HMPREF1400_RS04630 or WP_001936726.1.
- H+ + Thiamine diphosphate + D-xylulose 5-phosphate(2-) ⇌ alpha,beta-Dihydroxyethyl-ThDP + Glyceraldehyde 3-phosphate in the cytoplasm. D-xylulose-5-phosphate:thiamin diphosphate glycolaldehydetransferase, encoded by WP_025453475.1.
- Glyceraldehyde 3-phosphate + Sedoheptulose 7-phosphate ⇌ D-Erythrose 4-phosphate + D-Fructose 6-phosphate in the cytoplasm. Transaldolase (EC 2.2.1.2), encoded by 1159028.3.915_41.peg.
- Sedoheptulose 1,7-bisphosphate ⇌ Dihydroxyacetone phosphate + D-Erythrose 4-phosphate in the cytoplasm. Sedoheptulose 1,7-bisphosphate D-glyceraldehyde-3-phosphate-lyase (EC 4.1.2.13), encoded by HMPREF1400_RS03280.
- D-Erythrose 4-phosphate + D-xylulose 5-phosphate(2-) ⇌ D-Fructose 6-phosphate + Glyceraldehyde 3-phosphate in the cytoplasm. Transketolase (EC 2.2.1.1), encoded by 1159028.3.1292_42.peg.
- alpha-D-Ribose 5-phosphate + D-xylulose 5-phosphate(2-) ⇌ Glyceraldehyde 3-phosphate + Sedoheptulose 7-phosphate in the cytoplasm. Transketolase (EC 2.2.1.1), encoded by 1159028.3.1292_42.peg.
- alpha-D-Ribose 5-phosphate ⇌ D-ribulose 5-phosphate(2-) in the cytoplasm. Ribose-5-Phosphate Isomerase (EC 5.3.1.6), encoded by 1159028.3.1508_40.peg.
- beta-D-glucose 6-phosphate + NADP+ ⇌ 6-phospho-D-glucono-1,5-lactone + H+ + NADPH in the cytoplasm. beta-D-Glucose-6-phosphateNADP+ 1-oxoreductase (EC 1.1.1.49), encoded by 1159028.3.568_46.peg.
- D-Glucose 6-phosphate + NADP+ ⇌ 6-phospho-D-glucono-1,5-lactone + H+ + NADPH in the cytoplasm. Glucose 6-Phosphate Dehydrogenase (EC 1.1.1.363, 1.1.1.49), encoded by 1159028.3.568_46.peg.
- 6-phospho-D-glucono-1,5-lactone + H2O → 6-Phospho-D-gluconate + H+ in the cytoplasm. 6-Phosphogluconolactonase (EC 3.1.1.31), encoded by 1159028.3.569_31.peg.
- 6-Phospho-D-gluconate → 2-Dehydro-3-deoxy-D-gluconate 6-phosphate + H2O in the cytoplasm. 6-phosphogluconate dehydratase (EC 4.2.1.12), encoded by 1159028.3.567_2.peg.
- 2-Dehydro-3-deoxy-D-gluconate 6-phosphate → Glyceraldehyde 3-phosphate + Pyruvate in the cytoplasm. 2-dehydro-3-deoxy-phosphogluconate aldolase (EC 4.1.2.14), no gene assigned.
- D-glucose [periplasm] + H2O [periplasm] + Ubiquinone-8 [cytoplasm] → D-gluconate [periplasm] + H+ [periplasm] + Ubiquinol-8 [cytoplasm]. Glucose dehydrogenase (ubiquinone-8 as acceptor), periplasmatic, no gene assigned.
- ATP + D-gluconate → 6-Phospho-D-gluconate + ADP + H+ in the cytoplasm. gluconokinase (EC 2.7.1.12), no gene assigned.
- Sedoheptulose + ATP ⇌ Sedoheptulose 1-phosphate + ADP + H+ in the cytoplasm. ATP:Sedoheptulose 1-Phosphotransferase (EC 2.7.1.3), encoded by WP_001937586.1 or WP_025453510.1 or WP_033705888.1.
- alpha-D-Ribose 1-phosphate ⇌ alpha-D-Ribose 5-phosphate in the cytoplasm. Phosphopentomutase (EC 5.4.2.-, 5.4.2.2, 5.4.2.7), encoded by HMPREF1400_RS08140 or WP_001937282.1.
- ATP + alpha-D-Ribose 5-phosphate ⇌ AMP + H+ + 5-Phospho-alpha-D-ribose 1-diphosphate in the cytoplasm. Phosphoribosylpyrophosphate Synthetase (EC 2.7.6.1), encoded by HMPREF1400_RS02780 or WP_025452487.1.
- 2-Deoxy-D-ribose 1-phosphate ⇌ 2-deoxy-D-ribose 5-phosphate(2-) in the cytoplasm. 2-Deoxy-D-Ribose 1-Phosphate 1, 5-Phosphomutase Ec:5.4.2.7, encoded by WP_001937282.1 or HMPREF1400_RS08140.

Subsystem: Pentose phosphate pathway